Oxidative phosphorylation in an organism or community that the file does not name
Subsystem of tarmodelcandida (hongzhonglu/AlphaGEM), a genome-scale metabolic model of an organism or community that the file does not name. It holds 10 reactions and 65 genes.

1. inorganic diphosphatase (r_0568), EC 3.6.1.1
   diphosphate + H2O → H+ + 2 phosphate  (cytosol)
   Genes: P83777
   Evidence: PMID 8224193

2. inorganic diphosphatase (r_0569), EC 3.6.1.1
   diphosphate + H2O → H+ + 2 phosphate  (mitochondrion)
   Genes: Q5APF8
   Evidence: PMID 1648084

3. NADH dehydrogenase, cytosolic/mitochondrial (r_0770), EC 1.6.5.9
   H+ [cytosol] + NADH [cytosol] + ubiquinone-6 [mitochondrion] → NAD [cytosol] + ubiquinol-6 [mitochondrion]
   Genes: A0A1D8PQ66
   Evidence: PMID 9733747

4. ATP synthase (r_0226), EC 3.6.3.14
   ADP [mitochondrion] + 3 H+ [cytosol] + phosphate [mitochondrion] → ATP [mitochondrion] + 2 H+ [mitochondrion] + H2O [mitochondrion]
   Genes: A0A1D8PUD2 and Q9B8D5 and A0A1D8PDC4 and Q59M30 and Q5A7P7 and A0A1D8PKZ9 and A0A1D8PG50 and A0A1D8PRY3 and Q59PV8 and Q9B8D4 and Q59ZE0 and Q9B8D3 and Q5AJB1 and A0A1D8PRM5 and Q5AJB1 and A0A1D8PQ38 and A0A1D8PFD4
   Evidence: PMID 6223276, 10576729

5. V-ATPase, Golgi (r_1085), EC 3.1.-.-, 3.6.3.14
   ATP [cytosol] + H+ [cytosol] + H2O [cytosol] → ADP [cytosol] + 2 H+ [Golgi apparatus] + phosphate [cytosol]
   Genes: Q5AJB1 and A0A1D8PFA9 and A0A1D8PHY1 and A0A1D8PH17 and P87220 and A0A1D8PFL8 and A0A1D8PSX0 and Q59PT0 and Q5AH00 and Q5A2U9 and A0A1D8PK00 and Q59U85 and A0A1D8PEY4 and A0A1D8PKX3 and A0A1D8PS38 and Q5AH00 and A0A1D8PK00 and Q59R99 and A0A1D8PPB0 and A0A1D8PDC4 and A0A1D8PKZ9 and A0A1D8PDC4 and A0A1D8PKZ9 and Q59PT0
   Evidence: PMID 11278748, 11836511

6. V-ATPase, vacuole (r_1086), EC 3.1.-.-, 3.6.3.14
   ATP [cytosol] + H+ [cytosol] + H2O [cytosol] → ADP [cytosol] + 2 H+ [vacuole] + phosphate [cytosol]
   Genes: A0A1D8PPB0 and Q59R99 and Q5AJB1 and A0A1D8PFA9 and A0A1D8PHY1 and A0A1D8PH17 and P87220 and A0A1D8PFL8 and A0A1D8PSX0 and Q59PT0 and Q5AH00 and Q5A2U9 and A0A1D8PK00 and Q59U85 and A0A1D8PEY4 and A0A1D8PKX3 and A0A1D8PS38 and Q5AH00 and A0A1D8PK00 and Q59R99 and A0A1D8PDC4 and A0A1D8PKZ9 and A0A1D8PDC4 and A0A1D8PKZ9 and Q59PT0
   Evidence: PMID 11278748, 11836511

7. ferrocytochrome-c:hydrogen-peroxide oxidoreductase (r_0437), EC 1.11.1.5
   2 ferrocytochrome c + hydrogen peroxide → 2 ferricytochrome c + 2 H2O  (mitochondrion)
   Genes: P53698 and Q5AEN1
   Note: MetaNetX ID curated (PR #220)

8. thiosulfate:ferricytochrome-c oxidoreductase (r_4382), EC 1.8.2.2
   2 ferricytochrome c [mitochondrion] + 2 thiosulfate [cytosol] ⇌ 2 ferrocytochrome c [mitochondrion] + tetrathionate [cytosol]
   Note: added after the Biolog update (PR #149); R00029;tetrathionate_S Source | MetaNetX ID curated (PR #220) | KEGG ID curated (PR #220) | model.S(2597,3743) curated (PR #222) | model.S(2598,3743) curated (PR #222)

9. ferrocytochrome-c:oxygen oxidoreductase (r_0438), EC 1.9.3.1
   ferrocytochrome c [mitochondrion] + 1.266 H+ [mitochondrion] + 0.25 oxygen [mitochondrion] → ferricytochrome c [mitochondrion] + 0.633 H+ [cytosol] + 0.5 H2O [mitochondrion]
   Genes: P0C8K9 and Q5APK5 and Q5APK5 and P53698 and P53698 and Q5ALV9 and Q9B8D8 and A0A1D8PQD5 and Q5ALV5 and Q59UF7 and Q5A884 and A0A1D8PH08 and A0A1D8PP09 and A0A1D8PHI5 and Q9B1P9 and Q59PA0 and Q5ACH7 and Q5ADU2 and Q5AH72
   Evidence: PMID 21964735
   Note: MetaNetX ID curated (PR #220)

10. ubiquinol:ferricytochrome c reductase (r_0439), EC 1.10.2.2
   2 ferricytochrome c [mitochondrion] + 1.266 H+ [mitochondrion] + ubiquinol-6 [mitochondrion] → 2 ferrocytochrome c [mitochondrion] + 2.532 H+ [cytosol] + ubiquinone-6 [mitochondrion]
   Genes: P0C8L0 and Q9UW25 and P53698 and P53698 and A0A1D8PHA2 and A0A1D8PHA3 and A0A1D8PP59 and Q5ABS1 and A0A1D8PJX3 and P83782 and A0A1D8PLP3 and A0A1D8PDP8 and A0A1D8PCY8 and A0A1D8PN84 and P83782 and A0A1D8PCY8 and A0A1D8PP59

Genes: P53698, Q5AEN1, P83777, Q5APF8, A0A1D8PQ66, A0A1D8PUD2, Q9B8D5, A0A1D8PDC4, Q59M30, Q5A7P7, A0A1D8PKZ9, A0A1D8PG50, A0A1D8PRY3, Q59PV8, Q9B8D4, Q59ZE0, Q9B8D3, Q5AJB1, A0A1D8PRM5, A0A1D8PQ38, A0A1D8PFD4, P0C8K9, Q5APK5, Q5ALV9, Q9B8D8, A0A1D8PQD5, Q5ALV5, Q59UF7, Q5A884, A0A1D8PH08, A0A1D8PP09, A0A1D8PHI5, Q9B1P9, Q59PA0, Q5ACH7, Q5ADU2, Q5AH72, P0C8L0, Q9UW25, A0A1D8PHA2, A0A1D8PHA3, A0A1D8PP59, Q5ABS1, A0A1D8PJX3, P83782, A0A1D8PLP3, A0A1D8PDP8, A0A1D8PCY8, A0A1D8PN84, A0A1D8PFA9, A0A1D8PHY1, A0A1D8PH17, P87220, A0A1D8PFL8, A0A1D8PSX0, Q59PT0, Q5AH00, Q5A2U9, A0A1D8PK00, Q59U85, A0A1D8PEY4, A0A1D8PKX3, A0A1D8PS38, Q59R99, A0A1D8PPB0